Propanoate metabolism - Acinetobacter sp. Z1
KEGG pathway acik00640
Organism: Acinetobacter sp. Z1 (Prokaryotes > Bacteria > other Gammaproteobacteria > Acinetobacter)
Projected from a reference pathway through KEGG orthologs, so not all of it need apply to this organism.
Only part of this genome's gene assignments is listed here.
Class: Metabolism > Carbohydrate metabolism

Reactions:
Propanoyl-CoA <=> Propenoyl-CoA. Electron-transferring flavoprotein + Propanoyl-CoA <=> Reduced electron-transferring flavoprotein + Propenoyl-CoA (R04432, EC 1.3.8.1). Catalysed by butyryl-CoA dehydrogenase: NGC85_16245.
Propenoyl-CoA <=> 3-Hydroxypropionyl-CoA. 3-Hydroxypropionyl-CoA <=> Propenoyl-CoA + H2O (R03045, EC 4.2.1.17). Catalysed by 3-hydroxyacyl-CoA dehydrogenase / enoyl-CoA hydratase / 3-hydroxybutyryl-CoA epimerase: NGC85_03300; 3-hydroxyacyl-CoA dehydrogenase / enoyl-CoA hydratase / 3-hydroxybutyryl-CoA epimerase / enoyl-CoA isomerase: fadB (NGC85_15245).
Oxaloacetate + Propanoyl-CoA <=> 2-Methylcitrate. 2-Methylcitrate + CoA <=> Propanoyl-CoA + Oxaloacetate + H2O (R00931, EC 2.3.3.5). Catalysed by 2-methylcitrate synthase: prpC (NGC85_16380).
2-Methylcitrate => 2-Methyl-trans-aconitate. 2-Methylcitrate <=> 2-Methyl-trans-aconitate + H2O (R11263, EC 4.2.1.117). Catalysed by 2-methylcitrate dehydratase (2-methyl-trans-aconitate forming): acnD (NGC85_16375).
2-Methyl-trans-aconitate <=> (Z)-But-2-ene-1,2,3-tricarboxylate (R11264, EC 5.3.3.-). Catalysed by 2-methylaconitate isomerase: prpF (NGC85_03910).
(2S,3R)-3-Hydroxybutane-1,2,3-tricarboxylate <=> Succinate. (2S,3R)-3-Hydroxybutane-1,2,3-tricarboxylate <=> Pyruvate + Succinate (R00409, EC 4.1.3.30). Catalysed by methylisocitrate lyase: prpB (NGC85_16385).
Propanoyl-CoA <=> Propionyladenylate. Propionyladenylate + CoA <=> AMP + Propanoyl-CoA (R00926, EC 6.2.1.1). Catalysed by acetyl-CoA synthetase: acs (NGC85_00860).
Propionyladenylate <=> Propanoate. ATP + Propanoate <=> Diphosphate + Propionyladenylate (R01354, EC 6.2.1.1). Catalysed by acetyl-CoA synthetase: acs.
Propanoyl phosphate <=> Propanoyl-CoA. Propanoyl-CoA + Orthophosphate <=> Propanoyl phosphate + CoA (R00921, EC 2.3.1.8). Catalysed by phosphate acetyltransferase: pta (NGC85_02585).
Enzyme N6-(dihydrolipoyl)lysine => Enzyme N6-(lipoyl)lysine. Enzyme N6-(dihydrolipoyl)lysine + NAD+ <=> Enzyme N6-(lipoyl)lysine + NADH + H+ (R07618, EC 1.8.1.4). Catalysed by dihydrolipoyl dehydrogenase: lpdA (NGC85_04245).
beta-Alanine <=> 3-Oxopropanoate. beta-Alanine + 2-Oxoglutarate <=> 3-Oxopropanoate + L-Glutamate (R00908, EC 2.6.1.19). Catalysed by 4-aminobutyrate aminotransferase: gabT (NGC85_01060).
Acetyl-CoA => Malonyl-CoA. ATP + Acetyl-CoA + HCO3- <=> ADP + Orthophosphate + Malonyl-CoA (R00742, EC 6.4.1.2). Catalysed by acetyl-CoA carboxylase, biotin carboxylase subunit: accC (NGC85_07505); acetyl-CoA carboxylase carboxyl transferase subunit beta: accD (NGC85_03215); acetyl-CoA carboxylase biotin carboxyl carrier protein: accB (NGC85_07510).
Succinate <=> Succinyl-CoA. ATP + Succinate + CoA <=> ADP + Orthophosphate + Succinyl-CoA (R00405, EC 6.2.1.5). Catalysed by succinyl-CoA synthetase alpha subunit: sucD (NGC85_04255); succinyl-CoA synthetase beta subunit: sucC (NGC85_04250).

Modules complete in this genome:
Methylcitrate cycle (M00982)
